AGORA2 Helicobacter pylori Hp A 20, a genome-scale metabolic model of Helicobacter pylori Hp A 20: subsystems with one or two reactions
Reactions are grouped by the subsystem they have in other AGORA2 strains.

Ascorbate and aldarate metabolism
- 2-Dehydro-3-deoxy-L-pentonate => 2,5-Dioxopentanoate + H2O in the cytoplasm. 2-Dehydro-3-deoxy-L-arabinonate hydro-lyase (EC 4.2.1.43), encoded by AYS74_RS00595 or WP_000659853.1.
- L-gulono-1,4-lactone + H2O <=> L-gulonate + H+ in the cytoplasm. L-Gulono-1,4-lactone lactonohydrolase, encoded by WP_000174008.1.

Benzoate degradation
- 2-Hydroxymuconate <=> 4-Oxalocrotonate in the cytoplasm. 4-oxalocrotonate tautomerase (EC 5.3.2.6), encoded by AYS74_RS05480.

Butanoate metabolism
- 2-Oxoglutarate + H+ + NADH <=> 2-hydroxyglutarate + NAD+ in the cytoplasm. 2-hydroxyglutarate dehydrogenase (EC 1.1.99.2), encoded by WP_000285068.1.

Zeatin biosynthesis
- ATP + Dimethylallyl diphosphate + H+ <=> Isopentenyladenosine-5-triphosphate + Diphosphate in the cytoplasm. 2-Isopentenyl-diphosphate:ATP delta2-isopentenyltransferase, encoded by AYS74_RS06585 or WP_000636085.1.
- ADP + Dimethylallyl diphosphate + H+ <=> Isopnetenyladenosine-5-diphosphate + Diphosphate in the cytoplasm. 2-Isopentenyl-diphosphate:ADP delta2-isopentenyltransferase, encoded by WP_000636085.1 or AYS74_RS06585.

Carbon fixation pathways in prokaryotes
- 3-hydroxypropanoyl-CoA(4-) <=> H2O + acryloyl-CoA(4-) in the cytoplasm. 3-Hydroxypropionyl-CoA hydro-lyase, encoded by AYS74_RS02890 or WP_001124107.1.

Aminobenzoate degradation
- 4-hydroxybenzoate + H+ <=> CO2 + Phenol in the cytoplasm. 4 hydroxybenzoate carboxy lyase phenol forming, encoded by WP_000226154.1.
- Benzamide + H2O => benzoate + Ammonium in the cytoplasm. Acylamide aminohydrolase (EC 3.5.1.4), encoded by AYS74_RS01970.

Plant polysaccharide degradation
- Apigenin 7-O-beta-D-glucoside + UDP-apiose <=> Apigenin 7-O-[beta-D-apiosyl-(1->2)-beta-D-glucoside] + H+ + UDP in the cytoplasm. UDP-apiose:apigenin 7-O-beta-D-glucoside 2-O-beta-D-apiofuranosyltransferase, encoded by AYS74_RS01905.

Steroid metabolism
- Acetyl-CoA + cortisol <=> CoA + Hydrocortisone acetate in the cytoplasm. Acetyl-CoA:cortisol O-acetyltransferase, encoded by WP_000886345.1.

Nucleotide salvage pathway
- Adenine + 5-Phospho-alpha-D-ribose 1-diphosphate => AMP + Diphosphate in the cytoplasm. Adenine Phosphoribosyltransferase (EC 2.4.2.7, 2.4.2.8), encoded by WP_001006128.1 or AYS74_RS03695.
- Guanine + 5-Phospho-alpha-D-ribose 1-diphosphate => GMP + Diphosphate in the cytoplasm. Guanine Phosphoribosyltransferase (EC 2.4.2.22, 2.4.2.7, 2.4.2.8), encoded by AYS74_RS04525.

Atrazine degradation
- Biuret + H2O <=> Allophanate + Ammonium in the cytoplasm. biuret amidohydrolase, encoded by AYS74_RS04830 or WP_001185790.1.
- Biuret + H2O + H+ <=> CO2 + Ammonium + Urea in the cytoplasm. Biuret amidohydrolase, encoded by WP_001185790.1 or AYS74_RS04830.

Transport, extracellular
- Benzamide [extracellular] <=> Benzamide [periplasm]. Benzamide diffusion extracellular to periplasm, no gene assigned.

C5-branched dibasic acid metabolism
- (3S)-Citryl-CoA <=> Acetyl-CoA + H+ + Oxaloacetate in the cytoplasm. (3S)-citryl-CoA oxaloacetate-lyase (acetyl-CoA-forming), encoded by WP_000208835.1 or AYS74_RS01965.

Oxidative phosphorylation
- 2 Ferrocytochrome C + Hydrogen peroxide + 2 H+ => 2 Ferricytochrome c + 2 H2O in the cytoplasm. Cytochrome c peroxidase (EC 1.11.1.5), encoded by WP_001878402.1.
- H2O + Diphosphate => H+ + 2 phosphate in the cytoplasm. Inorganic Diphosphatase (EC 3.6.1.1), encoded by AYS74_RS03945 or WP_001047020.1.

Squalene and cholesterol synthesis
- (R)-5-Diphosphomevalonate + ATP => ADP + CO2 + Isopentenyl diphosphate + phosphate in the cytoplasm. Diphosphomevalonate Decarboxylase, Cytosol, encoded by WP_001878305.1.
- Farnesyl diphosphate <=> alpha-Farnesene + Diphosphate in the cytoplasm. (2E,6E)-farnesyl-diphosphate diphosphate-lyase(alpha-farnesene-forming), encoded by AYS74_RS04165 or WP_001094011.1.

tRNA Charging
- L-Glutamyl-tRNA(Glu) + H+ + NADPH => L-Glutamate 1-semialdehyde + NADP+ + tRNA (Glu) in the cytoplasm. glutamyl-tRNA reductase (EC 1.2.1.70), encoded by AYS74_RS01695 or WP_000418317.1.
- ATP + L-glutamate + tRNA (Glu) => AMP + L-Glutamyl-tRNA(Glu) + Diphosphate in the cytoplasm. Glutamyl-tRNA synthetase (EC 6.1.1.17), encoded by AYS74_RS02740.

Glyoxylate and dicarboxylate metabolism
- glycolate + O2 => glyoxylate + Hydrogen peroxide in the cytoplasm. Glycolate oxidase (EC 1.1.3.15), encoded by AYS74_RS03365.
- O2 + (S)-2-Hydroxy acid <=> 2-Oxocarboxylate + Hydrogen peroxide in the cytoplasm. (S)-2-Hydroxy-acid:oxygen 2-oxidoreductase, encoded by AYS74_RS03365.

Geraniol degradation
- H2O + NAD+ + trans-Citral <=> Geranic acid + 2 H+ + NADH in the cytoplasm. geranial:NAD+ oxidoreductase, encoded by WP_000860898.1 or AYS74_RS06360.

Sphingolipid metabolism
- H2O + sphingomyelin betaine => choline phosphate(1-) + N-acylsphingosine + H+ in the cytoplasm. Sphingomyelin Phosphodiesterase (EC 3.1.4.12), encoded by AYS74_RS00910 or WP_001228599.1.

Selenoamino acid metabolism
- H2O + selenomethionine <=> 2-Oxobutanoate + Methaneselenol + Ammonium in the cytoplasm. Cystathionine Gamma-Lyase (EC 4.4.1.1), encoded by 992037.3.188.peg.
- Selenohomocysteine + L-serine => H2O + Selenocystathionine in the cytoplasm. Selanocystathionine Beta-Synthase (EC 4.2.1.22), encoded by AYS74_RS00925.

Histidine metabolism
- H2O + Indole-3-acetamide => indole-3-acetate + Ammonium in the cytoplasm. iad[c] amidohydrolase (EC 3.5.1.4), encoded by AYS74_RS01970.
- 4-Imidazolone-5-propanoate + H2O => N-Formimidoyl-L-glutamate + H+ in the cytoplasm. Imidazolonepropionase (EC 3.5.2.7), encoded by AYS74_RS00005 or WP_000604489.1.

Taurine and hypotaurine metabolism
- L-cysteate(1-) + H+ => CO2 + Taurine in the cytoplasm. 3-Sulfoalanine Carboxy-Lyase (EC 4.1.1.15, 4.1.1.29), encoded by WP_001158541.1 or AYS74_RS03240.
- L-arginine + Taurine <=> Ornithine + Taurocyamine in the cytoplasm. L-arginine:taurine amidinotransferase, encoded by WP_001155070.1 or AYS74_RS07835.

Histone phosphorylation
- Protein serine <=> [Protein]-D-serine in the cytoplasm. [Protein]-L-serine epimerase, encoded by WP_000690312.1 or AYS74_RS03585.
- ATP + Protein histidine => ADP + H+ + Protein N-pros-phosphohistidine in the cytoplasm. ATP:protein-L-histidine N(pi)-phosphotransferase, encoded by AYS74_RS05385 or WP_000404798.1.

Limonene and pinene degradation
- cis-2-Methyl-5-isopropylhexa-2,5-dienal + H2O + NAD+ <=> cis-2-Methyl-5-isopropylhexa-2,5-dienoic acid + 2 H+ + NADH in the cytoplasm. cis-2-Methyl-5-isopropylhexa-2,5-dienal dehydrogenase, encoded by WP_000860898.1 or AYS74_RS06360.
- H2O + NAD+ + trans-2-Methyl-5-isopropylhexa-2,5-dienal <=> 2 H+ + NADH + trans-2-Methyl-5-isopropylhexa-2,5-dienoic acid in the cytoplasm. trans-2-Methyl-5-isopropylhexa-2,5-dienal dehydrogenase, encoded by AYS74_RS06360 or WP_000860898.1.

Naphthalene degradation
- 2-Methylnaphthalene + Fumarate => Naphthyl-2-methyl-succinic acid in the cytoplasm. Spore photoproduct lyase (EC 4.1.99.-), encoded by WP_000603438.1.

Cyanoamino acid metabolism
- (Z)-Phenylacetaldehyde oxime <=> Benzyl cyanide + H2O in the cytoplasm. (Z)-phenylacetaldehyde-oxime hydro-lyase, encoded by AYS74_RS05560 or WP_000917964.1.

Starch and sucrose metabolism
- 2 Sucrose <=> 1F-beta-D-Fructosylsucrose + D-glucose in the cytoplasm. Sucrose:sucrose 1F-beta-D-fructosyltransferase, encoded by WP_000559400.1.

Isoquinoline alkaloid biosynthesis
- S-Adenosyl-L-methionine + Phospholipid olefinic fatty acid <=> S-Adenosyl-L-homocysteine + H+ + Phospholipid methylene fatty acid in the cytoplasm. S-Adenosyl-L-methionine:unsaturated-phospholipid methyltransferase, encoded by AYS74_RS07775.

Others
- H2O + Peptide-L-methionine + Oxidized thioredoxin <=> Peptide-L-methionine (R)-S-oxide + Reduced thioredoxin in the cytoplasm. Peptide-methionine thioredoxin-disulfide S-oxidoreductase, encoded by AYS74_RS01620 or WP_000866568.1.

Unassigned
- Isocitrate + NADP+ <=> oxalatosuccinate(3-) + H+ + NADPH in the cytoplasm. Isocitrate:NADP+ Oxidoreductase (Decarboxylating) Ec:1.1.1.42, encoded by AYS74_RS00515.
- oxalatosuccinate(3-) + H+ => 2-Oxoglutarate + CO2 in the cytoplasm. Oxalosuccinate:NADP+ Oxidoreductase (Decarboxylating) Ec:1.1.1.42, encoded by AYS74_RS00515.

Bile acid synthesis
- NAD+ + 5beta-cholestane-3alpha,7alpha,26-triol <=> H+ + NADH + 3alpha,7alpha-dihydroxy-5beta-cholestan-26-al in the cytoplasm. Alcohol Dehydrogenase Bile Acid Biosynthesis, encoded by AYS74_RS00015 or AYS74_RS02870.